Cardiolipin Biosynthesis CL(10:0/12:0/12:0/17:0) (SMP0176436, PW178128)

Organism: Homo sapiens
Category: Metabolic

Description:
Cardiolipin (CL) is an important component of the inner mitochondrial membrane where it constitutes about 20% of the total lipid composition. It is essential for the optimal function of numerous enzymes that are involved in mitochondrial energy metabolism (Wikipedia). Cardiolipin biosynthesis occurs mainly in the mitochondria, but there also exists an alternative synthesis route for CDP-diacylglycerol that takes place in the endoplasmic reticulum. This second route may supplement this pathway. All membrane-localized enzymes are coloured dark green in the image. First, dihydroxyacetone phosphate (or glycerone phosphate) from glycolysis is used by the cytosolic enzyme glycerol-3-phosphate dehydrogenase [NAD(+)] to synthesize sn-glycerol 3-phosphate. Second, the mitochondrial outer membrane enzyme glycerol-3-phosphate acyltransferase esterifies an acyl-group to the sn-1 position of sn-glycerol 3-phosphate to form 1-acyl-sn-glycerol 3-phosphate (lysophosphatidic acid or LPA). Third, the enzyme 1-acyl-sn-glycerol-3-phosphate acyltransferase converts LPA into phosphatidic acid (PA or 1,2-diacyl-sn-glycerol 3-phosphate) by esterifying an acyl-group to the sn-2 position of the glycerol backbone. PA is then transferred to the inner mitochondrial membrane to continue cardiolipin synthesis. Fourth, magnesium-dependent phosphatidate cytidylyltransferase catalyzes the conversion of PA into CDP-diacylglycerol. Fifth, CDP-diacylglycerol--glycerol-3-phosphate 3-phosphatidyltransferase synthesizes phosphatidylglycerophosphate (PGP). Sixth, phosphatidylglycerophosphatase and protein-tyrosine phosphatase dephosphorylates PGP to form phosphatidylglycerol (PG). Last, cardiolipin synthase catalyzes the synthesis of cardiolipin by transferring a phosphatidyl group from a second CDP-diacylglycerol to PG. It requires a divalent metal cation cofactor.

Reactions among these elements:
1. Dihydroxyacetone phosphate + NADH => Glycerol 3-phosphate + NAD; catalyst: Glycerol-3-phosphate dehydrogenase [NAD(+)], cytoplasmic (GPD1)
2. Decanoyl-CoA + Glycerol 3-phosphate => Coenzyme A + LysoPA(10:0/0:0); catalyst: Glycerol-3-phosphate acyltransferase (GPAM), glycerol-3-phosphate acyltransferase
3. LysoPA(10:0/0:0) + Lauroyl-CoA => Coenzyme A + PA(10:0/12:0); catalyst: 1-Acyl-sn-glycerol-3-phosphate acyltransferase epsilon

Proteins:
Glycerol-3-phosphate dehydrogenase [NAD(+)], cytoplasmic (GPD1, P21695); 1-Acyl-sn-glycerol-3-phosphate acyltransferase epsilon (AGPAT5, Q9NUQ2); Phosphatidate cytidylyltransferase 2 (CDS2, O95674); CDP-diacylglycerol--glycerol-3-phosphate 3-phosphatidyltransferase, mitochondrial (PGS1, Q32NB8); Phosphatidylglycerophosphatase and protein-tyrosine phosphatase 1 (PTPMT1, Q8WUK0); Cardiolipin synthase (CRLS1, Q9UJA2); Glycerol-3-phosphate acyltransferase

Genes in the diagram:
GPAM

Metabolites:
CDP-DG(10:0/12:0); Coenzyme A; Cytidine monophosphate; Cytidine triphosphate; Decanoyl-CoA; Dihydroxyacetone phosphate; Glycerol 3-phosphate; Hydrogen Ion; Lauroyl-CoA; LysoPA(10:0/0:0); NAD; NADH; PA(10:0/12:0); PG(16:0/16:0); PGP(10:0/12:0); Phosphate; Pyrophosphate; Water

References:
PMID 16678169, PMID 21173190, PMID 22409430, PMID 18238778, PMID 24549054, PMID 7772607, PMID 14702039, PMID 17974005